Phospholipid Biosynthesis CL(15:0/15:1(9Z)/16:1(11Z)/18:1(11Z)) (PW760894)

Organism: Escherichia coli
Category: Metabolic

Reactions among these elements:
1. Dihydroxyacetone phosphate + Hydrogen Ion + NADPH => NADP + Glycerol 3-phosphate; catalyst: glycerol-3-phosphate dehydrogenase (aerobic) (gpsA)
2. CDP-DG(15:0/15:1(9Z)) + Glycerol 3-phosphate => PGP(15:0/15:1(9Z)) + Hydrogen Ion + Cytidine monophosphate; catalyst: CDP-diacylglycerol--glycerol-3-phosphate 3-phosphatidyltransferase
3. Pentadecanoyl-CoA + Glycerol 3-phosphate => Coenzyme A + LysoPA(15:0/0:0); catalyst: Glycerol-3-phosphate acyltransferase, glycerol-3-phosphate acyltransferase (plsB)

Proteins:
Glycerol-3-phosphate dehydrogenase [NAD(P)+] (gpsA, P0A6S7); Glycerol-3-phosphate acyltransferase (plsB, P0A7A7); 1-acyl-sn-glycerol-3-phosphate acyltransferase (plsC, P26647); Phosphatidate cytidylyltransferase (cdsA, P0ABG1); CDP-diacylglycerol--serine O-phosphatidyltransferase (pssA, P23830); Phosphatidylserine decarboxylase proenzyme (psd, P0A8K1); CDP-diacylglycerol--glycerol-3-phosphate 3-phosphatidyltransferase (pgsA, P0ABF8); Phosphatidylglycerophosphatase B (pgpB, P0A924); Phosphatidylglycerophosphatase A (pgpA, P18200); Cardiolipin synthase C (clsC, P75919)

Metabolites:
Carbon dioxide; CDP-DG(15:0/15:1(9Z)); Coenzyme A; Cytidine monophosphate; Cytidine triphosphate; DG(15:0/15:1(9Z)/0:0); Dihydroxyacetone phosphate; Ethanolamine; Glycerol 3-phosphate; Hydrogen Ion; L-Serine; LysoPA(15:0/0:0); NADP; NADPH; PE(15:0/15:1(9Z)); Pentadecanoyl-CoA; PG(15:0/15:1(9Z)); PGP(15:0/15:1(9Z)); Phosphate; PS(15:0/15:1(9Z)); Pyrophosphate; Water

Summary:
Phospholipids are membrane components in E. coli. The major phospholipids of E. coli are phosphatidylethanolamine, phosphatidylglycerol and cardiolipin. All phospholipids contain sn-glycerol-3-phosphate esterified with fatty acids at the sn-1 and sn-2 positions. The reaction starts from a glycerone phosphate (dihydroxyacetone phosphate) produced in glycolysis. The glycerone phosphate is transformed to a sn-glycerol 3-phosphate (glycerol 3 phosphate) by NADPH driven glycerol-3-phosphate dehydrogenase. Sn-glycerol 3-phosphate is transformed to a 1-acyl-sn-glycerol 3-phosphate(1-oleyl-2-lyso-phosphatidate , 1-palmitoylglycerol 3-phosphate , 1-stearoyl-sn-glycerol 3-phosphate). This can be achieve by a sn-glycerol-3-phosphate 1-0-acyltransferase that interacts either with a long-chain acyl-CoA or with an acyl-[acp]. The 1-acyl-sn-glycerol 3-phosphate is transformed into a 1,2-diacyl-sn-glycerol 3-phosphate through a 1-acylglycerol-3-phosphate O-acyltransferase. This compound is then converted into a CPD-diacylglycerol through a CTP (phosphatidate cytididyltransferase. CPD-diacylglycerol can be transformed either to a L-1-phosphatidylserine or a L-1-phosphatidylglycerol-phosphate through a phosphatidylserine synthase or a phosphatidylglycerophosphate synthase respectively. The L-1-phosphatidylserine transforms into L-1-phosphatidylethanolamine through a phosphatidylserine decarboxylase, o the other hand L-1-phosphatidylglycerol-phosphate gets transformed into a L-1-phosphatidyl-glycerol through a phosphatidylglycerophosphatase. These 2 products combines produce a cardiolipin and a ethanolamine. The L-1 phosphatidyl-glycerol can also interact with cardiolipin synthase resulting in a glycerol and a cardiolipin.

References:
PMID 26443744